One subsystem of phaeogem Ectocarpus sp6 SP, a genome-scale metabolic model of Ectocarpus: 6 reactions and 12 genes.

1. 5alpha-cholest-7-en-3beta-ol, NADH:oxygen 5-oxidoreductase
   lathosterol + 2 a ferrocytochrome b5 + dioxygen + 2 H+ → 7-dehydrocholesterol + 2 a ferricytochrome b5 + 2 H2O  (cytosol)
   Genes: (Ecto_sp6_S_contig68_15681_1) or (Ecto_sp6_S_contig49_13073_1)

2. Cholesterol:NADP+ delta7-oxidoreductase
   7-dehydrocholesterol + NADPH + H+ → cholesterol + NADP+  (cytosol)
   Genes: (Ecto_sp6_S_contig117_1838_1 and Ecto_sp6_S_contig127_2499_1) or (Ecto_sp6_S_contig2_5978_1)

3. C-4 methylsterol oxidase
   cycloartanol + 6 a ferrocytochrome b5 + 3 dioxygen + 5 H+ → (3β,9β)-4α-demethyl-4α-carboxy-9,19-cyclolanost-3-ol + 6 a ferricytochrome b5 + 4 H2O  (cytosol)
   Genes: (Ecto_sp6_S_contig24_7482_1) or (Ecto_sp6_S_contig24_7481_1) or (Ecto_sp6_S_contig24_7482_1 and Ecto_sp6_S_contig24_7481_1)

4. RXN-20436
   31-norcycloartanol → 4α,14α-dimethyl-cholesta-8-enol  (cytosol)
   Genes: (Ecto_sp6_S_contig33_10020_1) or (Ecto_sp6_S_contig36_10543_1)

5. RXN-20438
   4α,14α-dimethyl-cholesta-8-enol + 3 dioxygen + 3 a reduced [NADPH-hemoprotein reductase] → 4α-methyl-cholesta-8,14-dienol + formate + 4 H2O + 3 an oxidized [NADPH-hemoprotein reductase] + H+  (cytosol)
   Genes: Ecto_sp6_S_contig41_12005_1

6. RXN-20439
   H+ + 4α-methyl-cholesta-8,14-dienol + NADPH → 4α-methyl-5α-cholesta-8-en-3-ol + NADP+  (cytosol)
   Genes: (Ecto_sp6_S_contig27_8155_1) or (Ecto_sp6_S_contig68_15728_1)

Subsystem: cholesterol biosynthesis (plants, early side-chain reductase)